One subsystem of 1283.980 (emmamglass/PATHGENN), a genome-scale metabolic model of Staphylococcus haemolyticus: 7 reactions and 6 genes.
The model file names no subsystems; reactions are grouped by the subsystem or pathway that their identifiers have in BiGG, VMH, KEGG or MetaCyc, so a group may be only a fragment of its pathway.
The model names genes by KEGG entries, such as rsk:RSKD131_0231. These are probably homologs, not this organism's own genes.

reaction | equation | compartment | EC | gene rule | PMID
2.7.1.35 (Plastidal) | Pyridoxol + ATP <=> Pyridoxine phosphate + ADP + H+ | cytosol | 2.7.1.-, 2.7.1.35 | rsk:RSKD131_0231 or sha:SH2412 | -
2.7.1.35 (Plastidal) | PM + ATP <=> Pyridoxamine phosphate + ADP + H+ | cytosol | 2.7.1.35 | rsk:RSKD131_0231 or sha:SH2412 | -
PYRIDOXINE-4-DEHYDROGENASE-RXN | NADP + Pyridoxol <=> NADPH + H+ + Pyridoxal | cytosol | 1.1.1.65 | hbo:Hbor_37080 or eda:GWR55_17120 | -
Rxnbwi-11.D | Pyridoxal + ATP <=> Pyridoxal phosphate + ADP + H+ | cytosol | 2.7.1.35 | rsk:RSKD131_0231 or sha:SH2412 | -
O-Phospho-4-hydroxy-L-threonine phospho-lyase (adding water) | 4-(Phosphonooxy)-threonine + H2O => 4-Hydroxy-L-threonine + Phosphate | cytosol | 4.2.3.1 | shh:ShL2_01455 | -
NAD-dependent threonine 4-phosphate dehydrogenase | NAD + 4-(Phosphonooxy)-threonine <=> 2-Amino-3-oxo-4-phosphonooxybutyrate + NADH + H+ | cytosol | 1.1.1.262 | rhj:HZY79_12550 | -
rxn05116 | H+ + 2-Amino-3-oxo-4-phosphonooxybutyrate => 3-Amino-2-oxopropyl phosphate + CO2 | cytosol | - | rhj:HZY79_12550 | -

Genes: rsk:RSKD131_0231, sha:SH2412, hbo:Hbor_37080, eda:GWR55_17120, shh:ShL2_01455, rhj:HZY79_12550

Subsystem: Vitamin B6 metabolism